methanofuran biosynthesis in an organism or community that the file does not name
Subsystem of bin26.mdl (vicru93/Community-scale-metabolic-modelling-in-AD), a genome-scale metabolic model of an organism or community that the file does not name. It holds 6 reactions and 5 genes.
The model file names no subsystems; reactions are grouped by the subsystem or pathway that their identifiers have in BiGG, VMH, KEGG or MetaCyc, so a group may be only a fragment of its pathway.

reaction | equation | compartment | EC | gene rule | PMID
rxn43971_c0: [c0] | 2 Glyceraldehyde3-phosphate -> 2 H2O + Phosphate + (4-formyl-2-furyl)methyl phosphate | cytosol | 4.2.3.153 | Anotacion_Arquea_Bin26_A6.CDS.2094 | -
rxn47122_c0 | L-Alanine + (4-formyl-2-furyl)methyl phosphate -> Pyruvate + 2-methylamine-furan phosphate | cytosol | 2.6.1.108 | - | -
rxn48557_c0: [c0] | ATP + H+ + 2-methylamine-furan phosphate <-> ADP + 5-(aminomethyl)-3-furanmethanol diphosphate | cytosol | 2.7.4.31 | Anotacion_Arquea_Bin26_A6.CDS.352_mRNA and Anotacion_Arquea_Bin26_A6.CDS.352 | -
rxn41725_c0: [c0] | (2S)-2-azaniumyl-5-{[2-(4-hydroxyphenyl)ethyl]amino}-5-oxopentanoate + 5-(aminomethyl)-3-furanmethanol diphosphate -> PPi + H+ + (2S)-2-azaniumyl-5-{[2-(4-{[5-(azaniumylmethyl)furan-3-yl]methoxy}phenyl)ethyl]amino}-5-oxopentanoate | cytosol | 2.5.1.131 | Anotacion_Arquea_Bin26_A6.CDS.1240 and Anotacion_Arquea_Bin26_A6.CDS.1240_mRNA | -
rxn42902_c0 | 2 L-Glutamate + (2S)-2-azaniumyl-5-{[2-(4-{[5-(azaniumylmethyl)furan-3-yl]methoxy}phenyl)ethyl]amino}-5-oxopentanoate -> 2 H2O + methanofuran b | cytosol | - | - | -
rxn47516_c0 | ATP + L-Glutamate + Tyramine -> ADP + Phosphate + H+ + (2S)-2-azaniumyl-5-{[2-(4-hydroxyphenyl)ethyl]amino}-5-oxopentanoate | cytosol | 6.3.4.24 | - | -

Genes: Anotacion_Arquea_Bin26_A6.CDS.2094, Anotacion_Arquea_Bin26_A6.CDS.352_mRNA, Anotacion_Arquea_Bin26_A6.CDS.352, Anotacion_Arquea_Bin26_A6.CDS.1240, Anotacion_Arquea_Bin26_A6.CDS.1240_mRNA